One subsystem of PS_utrecht_gapfilled_RCH2-TRHL (NJPBioInfoProjects/bf768_final_project_psimiae_database), a genome-scale metabolic model of an organism or community that the file does not name: 8 reactions.
The model file names no subsystems; reactions are grouped by the subsystem or pathway that their identifiers have in BiGG, VMH, KEGG or MetaCyc, so a group may be only a fragment of its pathway.

- Chorismate + NH3 -> H2O + Pyruvate + Anthranilate + H+ in the cytosol. chorismate pyruvate-lyase (amino-accepting; anthranilate-forming) (EC 4.1.3.27), no gene assigned.
- Anthranilate + PRPP -> PPi + N-5-phosphoribosyl-anthranilate + H+ in the cytosol. N-(5-Phospho-D-ribosyl)anthranilate:pyrophosphate phosphoribosyl-transferase (EC 2.4.2.18), no gene assigned.
- N-5-phosphoribosyl-anthranilate -> 1-(2-carboxyphenylamino)-1-deoxyribulose 5-phosphate in the cytosol. N-(5-Phospho-beta-D-ribosyl)anthranilate ketol-isomerase (EC 5.3.1.24), no gene assigned.
- H+ + 1-(2-carboxyphenylamino)-1-deoxyribulose 5-phosphate -> CO2 + H2O + Indoleglycerol phosphate in the cytosol. 1-(2-Carboxyphenylamino)-1-deoxy-D-ribulose-5-phosphate carboxy-lyase(cyclizing) (EC 4.1.1.48), no gene assigned.
- Indoleglycerol phosphate -> indol + Glyceraldehyde3-phosphate in the cytosol. (1S,2R)-1-C-(indol-3-yl)glycerol 3-phosphate D-glyceraldehyde-3-phosphate-lyase (EC 4.2.1.20, 4.1.2.8), no gene assigned.
- Chorismate -> Prephenate in the cytosol. Chorismate pyruvatemutase (EC 5.4.99.5), no gene assigned.
- H+ + Prephenate -> Phenylpyruvate + CO2 + H2O in the cytosol. prephenate hydro-lyase (decarboxylating; phenylpyruvate-forming) (EC 4.2.1.91, 4.2.1.51), no gene assigned.
- NADP + Prephenate -> NADPH + p-hydroxyphenylpyruvate + CO2 in the cytosol. Prephenate:NADP+ oxidoreductase(decarboxylating) (EC 1.3.1.13), no gene assigned.

Subsystem: Phenylalanine, tyrosine and tryptophan biosynthesis